One subsystem of AGORA2 Salmonella enterica subsp enterica serovar Agona str 30 H 04, a genome-scale metabolic model of Salmonella enterica subsp enterica serovar Agona str 30 H 04, version 2.01: 4 reactions and 2 genes.

reaction | equation | compartment | EC | gene rule | PMID
Coniferyl aldehyde:NADP oxidoreductase | Coniferaldehyde + Water + Nicotinamide adenine dinucleotide phosphate ⇌ Ferulate + 2 proton + Nicotinamide adenine dinucleotide phosphate - reduced | cytosol | - | WP_000173208.1 or SA30_RS13810 | -
Coniferyl aldehyde:NAD oxidoreductase | Coniferaldehyde + Water + Nicotinamide adenine dinucleotide ⇌ Ferulate + 2 proton + Nicotinamide adenine dinucleotide - reduced | cytosol | - | SA30_RS13810 or WP_000173208.1 | -
sinapoyl aldehyde:NADP oxidoreductase | Water + Nicotinamide adenine dinucleotide phosphate + Sinapaldehyde ⇌ 2 proton + Nicotinamide adenine dinucleotide phosphate - reduced + Sinapate | cytosol | - | WP_000173208.1 or SA30_RS13810 | -
sinapoyl aldehyde:NAD oxidoreductase | Water + Nicotinamide adenine dinucleotide + Sinapaldehyde ⇌ 2 proton + Nicotinamide adenine dinucleotide - reduced + Sinapate | cytosol | - | SA30_RS13810 or WP_000173208.1 | -

Subsystem: Phenylpropanoid biosynthesis